Apolipoprotein A-V (gene APOA5, UniProt Q6Q788, HMDBP10986, locus 11q23); also called Apo-AV, ApoA-V, Apolipoprotein A5, Regeneration-associated protein 3 (part 40 of 46)

Organism: Homo sapiens

Associated metabolites
PC(20:1(11Z)/20:5(5Z,8Z,11Z,14Z,16E)-OH(18)); PC(20:1(11Z)/20:5(5Z,8Z,11Z,14Z,16E)-OH(18R)); PC(20:1(11Z)/20:5(6E,8Z,11Z,14Z,17Z)-OH(5)); PC(20:1(11Z)/20:5(7Z,9Z,11E,13E,17Z)-3OH(5,6,15)); PC(20:1(11Z)/22:5(4Z,7Z,10Z,13Z,19Z)-O(16,17)); PC(20:1(11Z)/22:6(4Z,7Z,10Z,12E,16Z,19Z)-OH(14)); PC(20:1(11Z)/22:6(4Z,7Z,10Z,13E,15E,19Z)-OH(17)); PC(20:1(11Z)/22:6(4Z,7Z,11E,13Z,15E,19Z)-2OH(10S,17)); PC(20:1(11Z)/22:6(4Z,8Z,10Z,13Z,16Z,19Z)-OH(7)); PC(20:1(11Z)/22:6(5Z,7Z,10Z,13Z,16Z,19Z)-OH(4)); PC(20:1(11Z)/22:6(5Z,8E,10Z,13Z,15E,19Z)-2OH(7S, 17S)); PC(20:1(11Z)/5-iso PGF2VI); PC(20:1(11Z)/6 keto-PGF1alpha); PC(20:1(11Z)/LTE4); PC(20:1(11Z)/PGD1); PC(20:1(11Z)/PGD2); PC(20:1(11Z)/PGE1); PC(20:1(11Z)/PGE2); PC(20:1(11Z)/PGF1alpha); PC(20:1(11Z)/PGF2alpha); PC(20:1(11Z)/PGJ2); PC(20:1(11Z)/TXB2); PC(20:2(11Z,14Z)/18:1(12Z)-2OH(9,10)); PC(20:2(11Z,14Z)/18:1(12Z)-O(9S,10R)); PC(20:2(11Z,14Z)/18:1(9Z)-O(12,13)); PC(20:2(11Z,14Z)/18:2(10E,12Z)+=O(9)); PC(20:2(11Z,14Z)/18:2(9Z,11E)+=O(13)); PC(20:2(11Z,14Z)/18:3(10,12,15)-OH(9)); PC(20:2(11Z,14Z)/18:3(9,11,15)-OH(13)); PC(20:2(11Z,14Z)/20:3(5Z,11Z,14Z)-O(8,9)); PC(20:2(11Z,14Z)/20:3(5Z,8Z,11Z)-O(14R,15S)); PC(20:2(11Z,14Z)/20:3(5Z,8Z,14Z)-O(11S,12R)); PC(20:2(11Z,14Z)/20:3(6,8,11)-OH(5)); PC(20:2(11Z,14Z)/20:3(8Z,11Z,14Z)-2OH(5,6)); PC(20:2(11Z,14Z)/20:3(8Z,11Z,14Z)-O(5,6)); PC(20:2(11Z,14Z)/20:4(5E,8Z,12Z,14Z)-OH(11R)); PC(20:2(11Z,14Z)/20:4(5Z,7E,11Z,14Z)-OH(9)); PC(20:2(11Z,14Z)/20:4(5Z,8Z,10E,14Z)-OH(12S)); PC(20:2(11Z,14Z)/20:4(5Z,8Z,11Z,13E)+=O(15)); PC(20:2(11Z,14Z)/20:4(5Z,8Z,11Z,13E)-OH(15S)); PC(20:2(11Z,14Z)/20:4(5Z,8Z,11Z,14Z)-OH(16R)); PC(20:2(11Z,14Z)/20:4(5Z,8Z,11Z,14Z)-OH(17)); PC(20:2(11Z,14Z)/20:4(5Z,8Z,11Z,14Z)-OH(18R)); PC(20:2(11Z,14Z)/20:4(5Z,8Z,11Z,14Z)-OH(19S)); PC(20:2(11Z,14Z)/20:4(5Z,8Z,11Z,14Z)-OH(20)); PC(20:2(11Z,14Z)/20:4(6E,8Z,11Z,13E)-2OH(5S,15S)); PC(20:2(11Z,14Z)/20:4(6E,8Z,11Z,14Z)+=O(5)); PC(20:2(11Z,14Z)/20:4(6E,8Z,11Z,14Z)-OH(5S)); PC(20:2(11Z,14Z)/20:4(6Z,8E,10E,14Z)-2OH(5S,12R)); PC(20:2(11Z,14Z)/20:4(7E,9E,11Z,13E)-3OH(5S,6R,15S)); PC(20:2(11Z,14Z)/20:4(8Z,11Z,14Z,17Z)-2OH(5S,6R)); PC(20:2(11Z,14Z)/20:5(5Z,8Z,10E,14Z,17Z)-OH(12)); PC(20:2(11Z,14Z)/20:5(5Z,8Z,11Z,14Z,16E)-OH(18)); PC(20:2(11Z,14Z)/20:5(5Z,8Z,11Z,14Z,16E)-OH(18R)); PC(20:2(11Z,14Z)/20:5(6E,8Z,11Z,14Z,17Z)-OH(5)); PC(20:2(11Z,14Z)/20:5(7Z,9Z,11E,13E,17Z)-3OH(5,6,15)); PC(20:2(11Z,14Z)/22:5(4Z,7Z,10Z,13Z,19Z)-O(16,17)); PC(20:2(11Z,14Z)/22:6(4Z,7Z,10Z,12E,16Z,19Z)-OH(14)); PC(20:2(11Z,14Z)/22:6(4Z,7Z,10Z,13E,15E,19Z)-OH(17)); PC(20:2(11Z,14Z)/22:6(4Z,7Z,11E,13Z,15E,19Z)-2OH(10S,17)); PC(20:2(11Z,14Z)/22:6(4Z,8Z,10Z,13Z,16Z,19Z)-OH(7)); PC(20:2(11Z,14Z)/22:6(5Z,7Z,10Z,13Z,16Z,19Z)-OH(4)); PC(20:2(11Z,14Z)/22:6(5Z,8E,10Z,13Z,15E,19Z)-2OH(7S, 17S)); PC(20:2(11Z,14Z)/5-iso PGF2VI); PC(20:2(11Z,14Z)/6 keto-PGF1alpha); PC(20:2(11Z,14Z)/LTE4); PC(20:2(11Z,14Z)/PGD1); PC(20:2(11Z,14Z)/PGD2); PC(20:2(11Z,14Z)/PGE1); PC(20:2(11Z,14Z)/PGE2); PC(20:2(11Z,14Z)/PGF1alpha); PC(20:2(11Z,14Z)/PGF2alpha); PC(20:2(11Z,14Z)/PGJ2); PC(20:2(11Z,14Z)/TXB2); PC(20:3(5Z,11Z,14Z)-O(8,9)/14:0); PC(20:3(5Z,11Z,14Z)-O(8,9)/14:1(9Z)); PC(20:3(5Z,11Z,14Z)-O(8,9)/15:0); PC(20:3(5Z,11Z,14Z)-O(8,9)/16:0); PC(20:3(5Z,11Z,14Z)-O(8,9)/16:1(9Z)); PC(20:3(5Z,11Z,14Z)-O(8,9)/17:0); PC(20:3(5Z,11Z,14Z)-O(8,9)/18:0); PC(20:3(5Z,11Z,14Z)-O(8,9)/18:1(11Z)); PC(20:3(5Z,11Z,14Z)-O(8,9)/18:1(9Z)); PC(20:3(5Z,11Z,14Z)-O(8,9)/18:2(9Z,12Z)); PC(20:3(5Z,11Z,14Z)-O(8,9)/18:3(6Z,9Z,12Z)); PC(20:3(5Z,11Z,14Z)-O(8,9)/18:3(9Z,12Z,15Z)); PC(20:3(5Z,11Z,14Z)-O(8,9)/18:4(6Z,9Z,12Z,15Z)); PC(20:3(5Z,11Z,14Z)-O(8,9)/20:0); PC(20:3(5Z,11Z,14Z)-O(8,9)/20:1(11Z)); PC(20:3(5Z,11Z,14Z)-O(8,9)/20:2(11Z,14Z)); PC(20:3(5Z,11Z,14Z)-O(8,9)/20:3(8Z,11Z,14Z)); PC(20:3(5Z,11Z,14Z)-O(8,9)/20:4(5Z,8Z,11Z,14Z)); PC(20:3(5Z,11Z,14Z)-O(8,9)/20:4(8Z,11Z,14Z,17Z)); PC(20:3(5Z,11Z,14Z)-O(8,9)/20:5(5Z,8Z,11Z,14Z,17Z)); PC(20:3(5Z,11Z,14Z)-O(8,9)/22:0); PC(20:3(5Z,11Z,14Z)-O(8,9)/22:1(13Z)); PC(20:3(5Z,11Z,14Z)-O(8,9)/22:2(13Z,16Z)); PC(20:3(5Z,11Z,14Z)-O(8,9)/22:3(10Z,13Z,16Z)); PC(20:3(5Z,11Z,14Z)-O(8,9)/22:4(7Z,10Z,13Z,16Z)); PC(20:3(5Z,11Z,14Z)-O(8,9)/22:5(4Z,7Z,10Z,13Z,16Z)); PC(20:3(5Z,11Z,14Z)-O(8,9)/22:5(7Z,10Z,13Z,16Z,19Z)); PC(20:3(5Z,11Z,14Z)-O(8,9)/22:6(4Z,7Z,10Z,13Z,16Z,19Z)); PC(20:3(5Z,11Z,14Z)-O(8,9)/24:0); PC(20:3(5Z,11Z,14Z)-O(8,9)/24:1(15Z)); PC(20:3(5Z,11Z,14Z)-O(8,9)/2:0); PC(20:3(5Z,11Z,14Z)-O(8,9)/DiMe(11,3)); PC(20:3(5Z,11Z,14Z)-O(8,9)/DiMe(11,5)); PC(20:3(5Z,11Z,14Z)-O(8,9)/DiMe(13,5)); PC(20:3(5Z,11Z,14Z)-O(8,9)/DiMe(9,3)); PC(20:3(5Z,11Z,14Z)-O(8,9)/DiMe(9,5)); PC(20:3(5Z,11Z,14Z)-O(8,9)/P-16:0); PC(20:3(5Z,11Z,14Z)-O(8,9)/P-18:0); PC(20:3(5Z,11Z,14Z)-O(8,9)/P-18:1(11Z)); PC(20:3(5Z,11Z,14Z)-O(8,9)/P-18:1(9Z)); PC(20:3(5Z,8Z,11Z)-O(14R,15S)/14:0); PC(20:3(5Z,8Z,11Z)-O(14R,15S)/14:1(9Z)); PC(20:3(5Z,8Z,11Z)-O(14R,15S)/15:0); PC(20:3(5Z,8Z,11Z)-O(14R,15S)/16:0); PC(20:3(5Z,8Z,11Z)-O(14R,15S)/16:1(9Z)); PC(20:3(5Z,8Z,11Z)-O(14R,15S)/17:0); PC(20:3(5Z,8Z,11Z)-O(14R,15S)/18:0); PC(20:3(5Z,8Z,11Z)-O(14R,15S)/18:1(11Z)); PC(20:3(5Z,8Z,11Z)-O(14R,15S)/18:1(9Z)); PC(20:3(5Z,8Z,11Z)-O(14R,15S)/18:2(9Z,12Z)); PC(20:3(5Z,8Z,11Z)-O(14R,15S)/18:3(6Z,9Z,12Z)); PC(20:3(5Z,8Z,11Z)-O(14R,15S)/18:3(9Z,12Z,15Z)); PC(20:3(5Z,8Z,11Z)-O(14R,15S)/18:4(6Z,9Z,12Z,15Z)); PC(20:3(5Z,8Z,11Z)-O(14R,15S)/20:0); PC(20:3(5Z,8Z,11Z)-O(14R,15S)/20:1(11Z)); PC(20:3(5Z,8Z,11Z)-O(14R,15S)/20:2(11Z,14Z)); PC(20:3(5Z,8Z,11Z)-O(14R,15S)/20:3(5Z,8Z,11Z)); PC(20:3(5Z,8Z,11Z)-O(14R,15S)/20:3(8Z,11Z,14Z)); PC(20:3(5Z,8Z,11Z)-O(14R,15S)/20:4(5Z,8Z,11Z,14Z)); PC(20:3(5Z,8Z,11Z)-O(14R,15S)/20:4(8Z,11Z,14Z,17Z)); PC(20:3(5Z,8Z,11Z)-O(14R,15S)/20:5(5Z,8Z,11Z,14Z,17Z)); PC(20:3(5Z,8Z,11Z)-O(14R,15S)/22:0); PC(20:3(5Z,8Z,11Z)-O(14R,15S)/22:1(13Z)); PC(20:3(5Z,8Z,11Z)-O(14R,15S)/22:2(13Z,16Z)); PC(20:3(5Z,8Z,11Z)-O(14R,15S)/22:3(10Z,13Z,16Z)); PC(20:3(5Z,8Z,11Z)-O(14R,15S)/22:4(7Z,10Z,13Z,16Z)); PC(20:3(5Z,8Z,11Z)-O(14R,15S)/22:5(4Z,7Z,10Z,13Z,16Z)); PC(20:3(5Z,8Z,11Z)-O(14R,15S)/22:5(7Z,10Z,13Z,16Z,19Z)); PC(20:3(5Z,8Z,11Z)-O(14R,15S)/22:6(4Z,7Z,10Z,13Z,16Z,19Z)); PC(20:3(5Z,8Z,11Z)-O(14R,15S)/24:0); PC(20:3(5Z,8Z,11Z)-O(14R,15S)/24:1(15Z)); PC(20:3(5Z,8Z,11Z)-O(14R,15S)/2:0); PC(20:3(5Z,8Z,11Z)-O(14R,15S)/DiMe(11,3)); PC(20:3(5Z,8Z,11Z)-O(14R,15S)/DiMe(11,5)); PC(20:3(5Z,8Z,11Z)-O(14R,15S)/DiMe(13,5)); PC(20:3(5Z,8Z,11Z)-O(14R,15S)/DiMe(9,3)); PC(20:3(5Z,8Z,11Z)-O(14R,15S)/DiMe(9,5)); PC(20:3(5Z,8Z,11Z)-O(14R,15S)/P-16:0); PC(20:3(5Z,8Z,11Z)-O(14R,15S)/P-18:0); PC(20:3(5Z,8Z,11Z)-O(14R,15S)/P-18:1(11Z)); PC(20:3(5Z,8Z,11Z)-O(14R,15S)/P-18:1(9Z)); PC(20:3(5Z,8Z,11Z)/18:1(12Z)-2OH(9,10)); PC(20:3(5Z,8Z,11Z)/18:1(12Z)-O(9S,10R)); PC(20:3(5Z,8Z,11Z)/18:1(9Z)-O(12,13)); PC(20:3(5Z,8Z,11Z)/18:2(10E,12Z)+=O(9)); PC(20:3(5Z,8Z,11Z)/18:2(9Z,11E)+=O(13)); PC(20:3(5Z,8Z,11Z)/18:3(10,12,15)-OH(9)); PC(20:3(5Z,8Z,11Z)/18:3(9,11,15)-OH(13)); PC(20:3(5Z,8Z,11Z)/20:3(5Z,11Z,14Z)-O(8,9)); PC(20:3(5Z,8Z,11Z)/20:3(5Z,8Z,11Z)-O(14R,15S)); PC(20:3(5Z,8Z,11Z)/20:3(5Z,8Z,14Z)-O(11S,12R)); PC(20:3(5Z,8Z,11Z)/20:3(6,8,11)-OH(5)); PC(20:3(5Z,8Z,11Z)/20:3(8Z,11Z,14Z)-2OH(5,6)); PC(20:3(5Z,8Z,11Z)/20:3(8Z,11Z,14Z)-O(5,6)); PC(20:3(5Z,8Z,11Z)/20:4(5E,8Z,12Z,14Z)-OH(11R)); PC(20:3(5Z,8Z,11Z)/20:4(5Z,7E,11Z,14Z)-OH(9)); PC(20:3(5Z,8Z,11Z)/20:4(5Z,8Z,10E,14Z)-OH(12S)); PC(20:3(5Z,8Z,11Z)/20:4(5Z,8Z,11Z,13E)+=O(15)); PC(20:3(5Z,8Z,11Z)/20:4(5Z,8Z,11Z,13E)-OH(15S)); PC(20:3(5Z,8Z,11Z)/20:4(5Z,8Z,11Z,14Z)-OH(16R)); PC(20:3(5Z,8Z,11Z)/20:4(5Z,8Z,11Z,14Z)-OH(17)); PC(20:3(5Z,8Z,11Z)/20:4(5Z,8Z,11Z,14Z)-OH(18R)); PC(20:3(5Z,8Z,11Z)/20:4(5Z,8Z,11Z,14Z)-OH(19S)); PC(20:3(5Z,8Z,11Z)/20:4(5Z,8Z,11Z,14Z)-OH(20)); PC(20:3(5Z,8Z,11Z)/20:4(6E,8Z,11Z,13E)-2OH(5S,15S)); PC(20:3(5Z,8Z,11Z)/20:4(6E,8Z,11Z,14Z)+=O(5)); PC(20:3(5Z,8Z,11Z)/20:4(6E,8Z,11Z,14Z)-OH(5S)); PC(20:3(5Z,8Z,11Z)/20:4(6Z,8E,10E,14Z)-2OH(5S,12R)); PC(20:3(5Z,8Z,11Z)/20:4(7E,9E,11Z,13E)-3OH(5S,6R,15S)); PC(20:3(5Z,8Z,11Z)/20:4(8Z,11Z,14Z,17Z)-2OH(5S,6R)); PC(20:3(5Z,8Z,11Z)/20:5(5Z,8Z,10E,14Z,17Z)-OH(12)); PC(20:3(5Z,8Z,11Z)/20:5(5Z,8Z,11Z,14Z,16E)-OH(18)); PC(20:3(5Z,8Z,11Z)/20:5(5Z,8Z,11Z,14Z,16E)-OH(18R)); PC(20:3(5Z,8Z,11Z)/20:5(6E,8Z,11Z,14Z,17Z)-OH(5)); PC(20:3(5Z,8Z,11Z)/20:5(7Z,9Z,11E,13E,17Z)-3OH(5,6,15)); PC(20:3(5Z,8Z,11Z)/22:5(4Z,7Z,10Z,13Z,19Z)-O(16,17)); PC(20:3(5Z,8Z,11Z)/22:6(4Z,7Z,10Z,12E,16Z,19Z)-OH(14)); PC(20:3(5Z,8Z,11Z)/22:6(4Z,7Z,10Z,13E,15E,19Z)-OH(17)); PC(20:3(5Z,8Z,11Z)/22:6(4Z,7Z,11E,13Z,15E,19Z)-2OH(10S,17)); PC(20:3(5Z,8Z,11Z)/22:6(4Z,8Z,10Z,13Z,16Z,19Z)-OH(7)); PC(20:3(5Z,8Z,11Z)/22:6(5Z,7Z,10Z,13Z,16Z,19Z)-OH(4)); PC(20:3(5Z,8Z,11Z)/22:6(5Z,8E,10Z,13Z,15E,19Z)-2OH(7S, 17S)); PC(20:3(5Z,8Z,11Z)/5-iso PGF2VI); PC(20:3(5Z,8Z,11Z)/6 keto-PGF1alpha); PC(20:3(5Z,8Z,11Z)/LTE4); PC(20:3(5Z,8Z,11Z)/PGD1); PC(20:3(5Z,8Z,11Z)/PGD2); PC(20:3(5Z,8Z,11Z)/PGE1); PC(20:3(5Z,8Z,11Z)/PGE2); PC(20:3(5Z,8Z,11Z)/PGF1alpha); PC(20:3(5Z,8Z,11Z)/PGF2alpha); PC(20:3(5Z,8Z,11Z)/PGJ2); PC(20:3(5Z,8Z,11Z)/TXB2); PC(20:3(5Z,8Z,14Z)-O(11S,12R)/14:0); PC(20:3(5Z,8Z,14Z)-O(11S,12R)/14:1(9Z)); PC(20:3(5Z,8Z,14Z)-O(11S,12R)/15:0); PC(20:3(5Z,8Z,14Z)-O(11S,12R)/16:0); PC(20:3(5Z,8Z,14Z)-O(11S,12R)/16:1(9Z)); PC(20:3(5Z,8Z,14Z)-O(11S,12R)/17:0); PC(20:3(5Z,8Z,14Z)-O(11S,12R)/18:0); PC(20:3(5Z,8Z,14Z)-O(11S,12R)/18:1(11Z)); PC(20:3(5Z,8Z,14Z)-O(11S,12R)/18:1(9Z)); PC(20:3(5Z,8Z,14Z)-O(11S,12R)/18:2(9Z,12Z)); PC(20:3(5Z,8Z,14Z)-O(11S,12R)/18:3(6Z,9Z,12Z)); PC(20:3(5Z,8Z,14Z)-O(11S,12R)/18:3(9Z,12Z,15Z)); PC(20:3(5Z,8Z,14Z)-O(11S,12R)/18:4(6Z,9Z,12Z,15Z)); PC(20:3(5Z,8Z,14Z)-O(11S,12R)/20:0); PC(20:3(5Z,8Z,14Z)-O(11S,12R)/20:1(11Z)); PC(20:3(5Z,8Z,14Z)-O(11S,12R)/20:2(11Z,14Z)); PC(20:3(5Z,8Z,14Z)-O(11S,12R)/20:3(5Z,8Z,11Z)); PC(20:3(5Z,8Z,14Z)-O(11S,12R)/20:3(8Z,11Z,14Z)); PC(20:3(5Z,8Z,14Z)-O(11S,12R)/20:4(5Z,8Z,11Z,14Z)); PC(20:3(5Z,8Z,14Z)-O(11S,12R)/20:4(8Z,11Z,14Z,17Z)); PC(20:3(5Z,8Z,14Z)-O(11S,12R)/20:5(5Z,8Z,11Z,14Z,17Z)); PC(20:3(5Z,8Z,14Z)-O(11S,12R)/22:0); PC(20:3(5Z,8Z,14Z)-O(11S,12R)/22:1(13Z)); PC(20:3(5Z,8Z,14Z)-O(11S,12R)/22:2(13Z,16Z)); PC(20:3(5Z,8Z,14Z)-O(11S,12R)/22:3(10Z,13Z,16Z)); PC(20:3(5Z,8Z,14Z)-O(11S,12R)/22:4(7Z,10Z,13Z,16Z)); PC(20:3(5Z,8Z,14Z)-O(11S,12R)/22:5(4Z,7Z,10Z,13Z,16Z)); PC(20:3(5Z,8Z,14Z)-O(11S,12R)/22:5(7Z,10Z,13Z,16Z,19Z)); PC(20:3(5Z,8Z,14Z)-O(11S,12R)/22:6(4Z,7Z,10Z,13Z,16Z,19Z)); PC(20:3(5Z,8Z,14Z)-O(11S,12R)/24:0); PC(20:3(5Z,8Z,14Z)-O(11S,12R)/24:1(15Z)); PC(20:3(5Z,8Z,14Z)-O(11S,12R)/2:0); PC(20:3(5Z,8Z,14Z)-O(11S,12R)/DiMe(11,3)); PC(20:3(5Z,8Z,14Z)-O(11S,12R)/DiMe(11,5)); PC(20:3(5Z,8Z,14Z)-O(11S,12R)/DiMe(13,5)); PC(20:3(5Z,8Z,14Z)-O(11S,12R)/DiMe(9,3)); PC(20:3(5Z,8Z,14Z)-O(11S,12R)/DiMe(9,5)); PC(20:3(5Z,8Z,14Z)-O(11S,12R)/P-16:0); PC(20:3(5Z,8Z,14Z)-O(11S,12R)/P-18:0); PC(20:3(5Z,8Z,14Z)-O(11S,12R)/P-18:1(11Z)); PC(20:3(5Z,8Z,14Z)-O(11S,12R)/P-18:1(9Z)); PC(20:3(6,8,11)-OH(5)/14:0); PC(20:3(6,8,11)-OH(5)/14:1(9Z)); PC(20:3(6,8,11)-OH(5)/15:0); PC(20:3(6,8,11)-OH(5)/16:0); PC(20:3(6,8,11)-OH(5)/16:1(9Z)); PC(20:3(6,8,11)-OH(5)/17:0); PC(20:3(6,8,11)-OH(5)/18:0); PC(20:3(6,8,11)-OH(5)/18:1(11Z)); PC(20:3(6,8,11)-OH(5)/18:1(9Z)); PC(20:3(6,8,11)-OH(5)/18:2(9Z,12Z)); PC(20:3(6,8,11)-OH(5)/18:3(6Z,9Z,12Z)); PC(20:3(6,8,11)-OH(5)/18:3(9Z,12Z,15Z)); PC(20:3(6,8,11)-OH(5)/18:4(6Z,9Z,12Z,15Z)); PC(20:3(6,8,11)-OH(5)/20:0); PC(20:3(6,8,11)-OH(5)/20:1(11Z)); PC(20:3(6,8,11)-OH(5)/20:2(11Z,14Z)); PC(20:3(6,8,11)-OH(5)/20:3(5Z,8Z,11Z)); PC(20:3(6,8,11)-OH(5)/20:3(8Z,11Z,14Z)); PC(20:3(6,8,11)-OH(5)/20:4(5Z,8Z,11Z,14Z)); PC(20:3(6,8,11)-OH(5)/20:4(8Z,11Z,14Z,17Z)); PC(20:3(6,8,11)-OH(5)/20:5(5Z,8Z,11Z,14Z,17Z)); PC(20:3(6,8,11)-OH(5)/22:0); PC(20:3(6,8,11)-OH(5)/22:1(13Z)); PC(20:3(6,8,11)-OH(5)/22:2(13Z,16Z)); PC(20:3(6,8,11)-OH(5)/22:3(10Z,13Z,16Z)); PC(20:3(6,8,11)-OH(5)/22:4(7Z,10Z,13Z,16Z)); PC(20:3(6,8,11)-OH(5)/22:5(4Z,7Z,10Z,13Z,16Z)); PC(20:3(6,8,11)-OH(5)/22:5(7Z,10Z,13Z,16Z,19Z)); PC(20:3(6,8,11)-OH(5)/22:6(4Z,7Z,10Z,13Z,16Z,19Z)); PC(20:3(6,8,11)-OH(5)/24:0); PC(20:3(6,8,11)-OH(5)/24:1(15Z)); PC(20:3(6,8,11)-OH(5)/2:0); PC(20:3(6,8,11)-OH(5)/DiMe(11,3)); PC(20:3(6,8,11)-OH(5)/DiMe(11,5)); PC(20:3(6,8,11)-OH(5)/DiMe(13,5)); PC(20:3(6,8,11)-OH(5)/DiMe(9,3)); PC(20:3(6,8,11)-OH(5)/DiMe(9,5)); PC(20:3(6,8,11)-OH(5)/P-16:0); PC(20:3(6,8,11)-OH(5)/P-18:0); PC(20:3(6,8,11)-OH(5)/P-18:1(11Z)); PC(20:3(6,8,11)-OH(5)/P-18:1(9Z)); PC(20:3(8Z,11Z,14Z)-2OH(5,6)/14:0); PC(20:3(8Z,11Z,14Z)-2OH(5,6)/14:1(9Z)); PC(20:3(8Z,11Z,14Z)-2OH(5,6)/15:0); PC(20:3(8Z,11Z,14Z)-2OH(5,6)/16:0); PC(20:3(8Z,11Z,14Z)-2OH(5,6)/16:1(9Z)); PC(20:3(8Z,11Z,14Z)-2OH(5,6)/17:0); PC(20:3(8Z,11Z,14Z)-2OH(5,6)/18:0); PC(20:3(8Z,11Z,14Z)-2OH(5,6)/18:1(11Z)); PC(20:3(8Z,11Z,14Z)-2OH(5,6)/18:1(9Z)); PC(20:3(8Z,11Z,14Z)-2OH(5,6)/18:2(9Z,12Z)); PC(20:3(8Z,11Z,14Z)-2OH(5,6)/18:3(6Z,9Z,12Z)); PC(20:3(8Z,11Z,14Z)-2OH(5,6)/18:3(9Z,12Z,15Z)); PC(20:3(8Z,11Z,14Z)-2OH(5,6)/18:4(6Z,9Z,12Z,15Z)); PC(20:3(8Z,11Z,14Z)-2OH(5,6)/20:0); PC(20:3(8Z,11Z,14Z)-2OH(5,6)/20:1(11Z)); PC(20:3(8Z,11Z,14Z)-2OH(5,6)/20:2(11Z,14Z)); PC(20:3(8Z,11Z,14Z)-2OH(5,6)/20:3(5Z,8Z,11Z)); PC(20:3(8Z,11Z,14Z)-2OH(5,6)/20:3(8Z,11Z,14Z)); PC(20:3(8Z,11Z,14Z)-2OH(5,6)/20:4(5Z,8Z,11Z,14Z)); PC(20:3(8Z,11Z,14Z)-2OH(5,6)/20:4(8Z,11Z,14Z,17Z)); PC(20:3(8Z,11Z,14Z)-2OH(5,6)/20:5(5Z,8Z,11Z,14Z,17Z)); PC(20:3(8Z,11Z,14Z)-2OH(5,6)/22:0); PC(20:3(8Z,11Z,14Z)-2OH(5,6)/22:1(13Z)); PC(20:3(8Z,11Z,14Z)-2OH(5,6)/22:2(13Z,16Z)); PC(20:3(8Z,11Z,14Z)-2OH(5,6)/22:3(10Z,13Z,16Z)); PC(20:3(8Z,11Z,14Z)-2OH(5,6)/22:4(7Z,10Z,13Z,16Z)); PC(20:3(8Z,11Z,14Z)-2OH(5,6)/22:5(4Z,7Z,10Z,13Z,16Z)); PC(20:3(8Z,11Z,14Z)-2OH(5,6)/22:5(7Z,10Z,13Z,16Z,19Z)); PC(20:3(8Z,11Z,14Z)-2OH(5,6)/22:6(4Z,7Z,10Z,13Z,16Z,19Z)); PC(20:3(8Z,11Z,14Z)-2OH(5,6)/24:0); PC(20:3(8Z,11Z,14Z)-2OH(5,6)/24:1(15Z)); PC(20:3(8Z,11Z,14Z)-2OH(5,6)/2:0); PC(20:3(8Z,11Z,14Z)-2OH(5,6)/DiMe(11,3)); PC(20:3(8Z,11Z,14Z)-2OH(5,6)/DiMe(11,5)); PC(20:3(8Z,11Z,14Z)-2OH(5,6)/DiMe(13,5)); PC(20:3(8Z,11Z,14Z)-2OH(5,6)/DiMe(9,3)); PC(20:3(8Z,11Z,14Z)-2OH(5,6)/DiMe(9,5)); PC(20:3(8Z,11Z,14Z)-2OH(5,6)/P-16:0); PC(20:3(8Z,11Z,14Z)-2OH(5,6)/P-18:0); PC(20:3(8Z,11Z,14Z)-2OH(5,6)/P-18:1(11Z)); PC(20:3(8Z,11Z,14Z)-2OH(5,6)/P-18:1(9Z)); PC(20:3(8Z,11Z,14Z)-O(5,6)/14:0); PC(20:3(8Z,11Z,14Z)-O(5,6)/14:1(9Z)); PC(20:3(8Z,11Z,14Z)-O(5,6)/15:0); PC(20:3(8Z,11Z,14Z)-O(5,6)/16:0); PC(20:3(8Z,11Z,14Z)-O(5,6)/16:1(9Z)); PC(20:3(8Z,11Z,14Z)-O(5,6)/17:0); PC(20:3(8Z,11Z,14Z)-O(5,6)/18:0); PC(20:3(8Z,11Z,14Z)-O(5,6)/18:1(11Z)); PC(20:3(8Z,11Z,14Z)-O(5,6)/18:1(9Z)); PC(20:3(8Z,11Z,14Z)-O(5,6)/18:2(9Z,12Z)); PC(20:3(8Z,11Z,14Z)-O(5,6)/18:3(6Z,9Z,12Z)); PC(20:3(8Z,11Z,14Z)-O(5,6)/18:3(9Z,12Z,15Z)); PC(20:3(8Z,11Z,14Z)-O(5,6)/18:4(6Z,9Z,12Z,15Z)); PC(20:3(8Z,11Z,14Z)-O(5,6)/20:0); PC(20:3(8Z,11Z,14Z)-O(5,6)/20:1(11Z)); PC(20:3(8Z,11Z,14Z)-O(5,6)/20:2(11Z,14Z)); PC(20:3(8Z,11Z,14Z)-O(5,6)/20:3(5Z,8Z,11Z)); PC(20:3(8Z,11Z,14Z)-O(5,6)/20:3(8Z,11Z,14Z)); PC(20:3(8Z,11Z,14Z)-O(5,6)/20:4(5Z,8Z,11Z,14Z)); PC(20:3(8Z,11Z,14Z)-O(5,6)/20:4(8Z,11Z,14Z,17Z)); PC(20:3(8Z,11Z,14Z)-O(5,6)/20:5(5Z,8Z,11Z,14Z,17Z)); PC(20:3(8Z,11Z,14Z)-O(5,6)/22:0); PC(20:3(8Z,11Z,14Z)-O(5,6)/22:1(13Z)); PC(20:3(8Z,11Z,14Z)-O(5,6)/22:2(13Z,16Z)); PC(20:3(8Z,11Z,14Z)-O(5,6)/22:3(10Z,13Z,16Z)); PC(20:3(8Z,11Z,14Z)-O(5,6)/22:4(7Z,10Z,13Z,16Z)); PC(20:3(8Z,11Z,14Z)-O(5,6)/22:5(4Z,7Z,10Z,13Z,16Z)); PC(20:3(8Z,11Z,14Z)-O(5,6)/22:5(7Z,10Z,13Z,16Z,19Z)); PC(20:3(8Z,11Z,14Z)-O(5,6)/22:6(4Z,7Z,10Z,13Z,16Z,19Z)); PC(20:3(8Z,11Z,14Z)-O(5,6)/24:0); PC(20:3(8Z,11Z,14Z)-O(5,6)/24:1(15Z)); PC(20:3(8Z,11Z,14Z)-O(5,6)/2:0); PC(20:3(8Z,11Z,14Z)-O(5,6)/DiMe(11,3)); PC(20:3(8Z,11Z,14Z)-O(5,6)/DiMe(11,5)); PC(20:3(8Z,11Z,14Z)-O(5,6)/DiMe(13,5)); PC(20:3(8Z,11Z,14Z)-O(5,6)/DiMe(9,3)); PC(20:3(8Z,11Z,14Z)-O(5,6)/DiMe(9,5)); PC(20:3(8Z,11Z,14Z)-O(5,6)/P-16:0); PC(20:3(8Z,11Z,14Z)-O(5,6)/P-18:0); PC(20:3(8Z,11Z,14Z)-O(5,6)/P-18:1(11Z)); PC(20:3(8Z,11Z,14Z)-O(5,6)/P-18:1(9Z)); PC(20:3(8Z,11Z,14Z)/18:1(12Z)-2OH(9,10)); PC(20:3(8Z,11Z,14Z)/18:1(12Z)-O(9S,10R)); PC(20:3(8Z,11Z,14Z)/18:1(9Z)-O(12,13)); PC(20:3(8Z,11Z,14Z)/18:2(10E,12Z)+=O(9)); PC(20:3(8Z,11Z,14Z)/18:2(9Z,11E)+=O(13)); PC(20:3(8Z,11Z,14Z)/18:3(10,12,15)-OH(9)); PC(20:3(8Z,11Z,14Z)/18:3(9,11,15)-OH(13)); PC(20:3(8Z,11Z,14Z)/20:3(5Z,11Z,14Z)-O(8,9)); PC(20:3(8Z,11Z,14Z)/20:3(5Z,8Z,11Z)-O(14R,15S)); PC(20:3(8Z,11Z,14Z)/20:3(5Z,8Z,14Z)-O(11S,12R)); PC(20:3(8Z,11Z,14Z)/20:3(6,8,11)-OH(5)); PC(20:3(8Z,11Z,14Z)/20:3(8Z,11Z,14Z)-2OH(5,6)); PC(20:3(8Z,11Z,14Z)/20:3(8Z,11Z,14Z)-O(5,6)); PC(20:3(8Z,11Z,14Z)/20:4(5E,8Z,12Z,14Z)-OH(11R)); PC(20:3(8Z,11Z,14Z)/20:4(5Z,7E,11Z,14Z)-OH(9)); PC(20:3(8Z,11Z,14Z)/20:4(5Z,8Z,10E,14Z)-OH(12S)); PC(20:3(8Z,11Z,14Z)/20:4(5Z,8Z,11Z,13E)+=O(15)); PC(20:3(8Z,11Z,14Z)/20:4(5Z,8Z,11Z,13E)-OH(15S)); PC(20:3(8Z,11Z,14Z)/20:4(5Z,8Z,11Z,14Z)-OH(16R)); PC(20:3(8Z,11Z,14Z)/20:4(5Z,8Z,11Z,14Z)-OH(17)); PC(20:3(8Z,11Z,14Z)/20:4(5Z,8Z,11Z,14Z)-OH(18R)); PC(20:3(8Z,11Z,14Z)/20:4(5Z,8Z,11Z,14Z)-OH(19S)); PC(20:3(8Z,11Z,14Z)/20:4(5Z,8Z,11Z,14Z)-OH(20)); PC(20:3(8Z,11Z,14Z)/20:4(6E,8Z,11Z,13E)-2OH(5S,15S)); PC(20:3(8Z,11Z,14Z)/20:4(6E,8Z,11Z,14Z)+=O(5)); PC(20:3(8Z,11Z,14Z)/20:4(6E,8Z,11Z,14Z)-OH(5S)); PC(20:3(8Z,11Z,14Z)/20:4(6Z,8E,10E,14Z)-2OH(5S,12R)); PC(20:3(8Z,11Z,14Z)/20:4(7E,9E,11Z,13E)-3OH(5S,6R,15S)); PC(20:3(8Z,11Z,14Z)/20:4(8Z,11Z,14Z,17Z)-2OH(5S,6R)); PC(20:3(8Z,11Z,14Z)/20:5(5Z,8Z,10E,14Z,17Z)-OH(12)); PC(20:3(8Z,11Z,14Z)/20:5(5Z,8Z,11Z,14Z,16E)-OH(18)); PC(20:3(8Z,11Z,14Z)/20:5(5Z,8Z,11Z,14Z,16E)-OH(18R)); PC(20:3(8Z,11Z,14Z)/20:5(6E,8Z,11Z,14Z,17Z)-OH(5)); PC(20:3(8Z,11Z,14Z)/20:5(7Z,9Z,11E,13E,17Z)-3OH(5,6,15)); PC(20:3(8Z,11Z,14Z)/22:5(4Z,7Z,10Z,13Z,19Z)-O(16,17)); PC(20:3(8Z,11Z,14Z)/22:6(4Z,7Z,10Z,12E,16Z,19Z)-OH(14)); PC(20:3(8Z,11Z,14Z)/22:6(4Z,7Z,10Z,13E,15E,19Z)-OH(17)); PC(20:3(8Z,11Z,14Z)/22:6(4Z,7Z,11E,13Z,15E,19Z)-2OH(10S,17)); PC(20:3(8Z,11Z,14Z)/22:6(4Z,8Z,10Z,13Z,16Z,19Z)-OH(7)); PC(20:3(8Z,11Z,14Z)/22:6(5Z,7Z,10Z,13Z,16Z,19Z)-OH(4)); PC(20:3(8Z,11Z,14Z)/22:6(5Z,8E,10Z,13Z,15E,19Z)-2OH(7S, 17S)); PC(20:3(8Z,11Z,14Z)/5-iso PGF2VI); PC(20:3(8Z,11Z,14Z)/6 keto-PGF1alpha); PC(20:3(8Z,11Z,14Z)/LTE4); PC(20:3(8Z,11Z,14Z)/PGD1); PC(20:3(8Z,11Z,14Z)/PGD2); PC(20:3(8Z,11Z,14Z)/PGE1); PC(20:3(8Z,11Z,14Z)/PGE2); PC(20:3(8Z,11Z,14Z)/PGF1alpha); PC(20:3(8Z,11Z,14Z)/PGF2alpha); PC(20:3(8Z,11Z,14Z)/PGJ2); PC(20:3(8Z,11Z,14Z)/TXB2); PC(20:4(5E,8Z,12Z,14Z)-OH(11R)/14:0); PC(20:4(5E,8Z,12Z,14Z)-OH(11R)/14:1(9Z)); PC(20:4(5E,8Z,12Z,14Z)-OH(11R)/15:0); PC(20:4(5E,8Z,12Z,14Z)-OH(11R)/16:0); PC(20:4(5E,8Z,12Z,14Z)-OH(11R)/16:1(9Z)); PC(20:4(5E,8Z,12Z,14Z)-OH(11R)/17:0); PC(20:4(5E,8Z,12Z,14Z)-OH(11R)/18:0); PC(20:4(5E,8Z,12Z,14Z)-OH(11R)/18:1(11Z)); PC(20:4(5E,8Z,12Z,14Z)-OH(11R)/18:1(9Z)); PC(20:4(5E,8Z,12Z,14Z)-OH(11R)/18:2(9Z,12Z)); PC(20:4(5E,8Z,12Z,14Z)-OH(11R)/18:3(6Z,9Z,12Z)); PC(20:4(5E,8Z,12Z,14Z)-OH(11R)/18:3(9Z,12Z,15Z)); PC(20:4(5E,8Z,12Z,14Z)-OH(11R)/18:4(6Z,9Z,12Z,15Z)); PC(20:4(5E,8Z,12Z,14Z)-OH(11R)/20:0); PC(20:4(5E,8Z,12Z,14Z)-OH(11R)/20:1(11Z)); PC(20:4(5E,8Z,12Z,14Z)-OH(11R)/20:2(11Z,14Z)); PC(20:4(5E,8Z,12Z,14Z)-OH(11R)/20:3(5Z,8Z,11Z)); PC(20:4(5E,8Z,12Z,14Z)-OH(11R)/20:3(8Z,11Z,14Z)); PC(20:4(5E,8Z,12Z,14Z)-OH(11R)/20:4(5Z,8Z,11Z,14Z)); PC(20:4(5E,8Z,12Z,14Z)-OH(11R)/20:4(8Z,11Z,14Z,17Z)); PC(20:4(5E,8Z,12Z,14Z)-OH(11R)/20:5(5Z,8Z,11Z,14Z,17Z)); PC(20:4(5E,8Z,12Z,14Z)-OH(11R)/22:0); PC(20:4(5E,8Z,12Z,14Z)-OH(11R)/22:1(13Z)); PC(20:4(5E,8Z,12Z,14Z)-OH(11R)/22:2(13Z,16Z)); PC(20:4(5E,8Z,12Z,14Z)-OH(11R)/22:3(10Z,13Z,16Z)); PC(20:4(5E,8Z,12Z,14Z)-OH(11R)/22:4(7Z,10Z,13Z,16Z)); PC(20:4(5E,8Z,12Z,14Z)-OH(11R)/22:5(4Z,7Z,10Z,13Z,16Z)); PC(20:4(5E,8Z,12Z,14Z)-OH(11R)/22:5(7Z,10Z,13Z,16Z,19Z)); PC(20:4(5E,8Z,12Z,14Z)-OH(11R)/22:6(4Z,7Z,10Z,13Z,16Z,19Z)); PC(20:4(5E,8Z,12Z,14Z)-OH(11R)/24:0); PC(20:4(5E,8Z,12Z,14Z)-OH(11R)/24:1(15Z)); PC(20:4(5E,8Z,12Z,14Z)-OH(11R)/2:0); PC(20:4(5E,8Z,12Z,14Z)-OH(11R)/DiMe(11,3)); PC(20:4(5E,8Z,12Z,14Z)-OH(11R)/DiMe(11,5)); PC(20:4(5E,8Z,12Z,14Z)-OH(11R)/DiMe(13,5)); PC(20:4(5E,8Z,12Z,14Z)-OH(11R)/DiMe(9,3)); PC(20:4(5E,8Z,12Z,14Z)-OH(11R)/DiMe(9,5)); PC(20:4(5E,8Z,12Z,14Z)-OH(11R)/P-16:0); PC(20:4(5E,8Z,12Z,14Z)-OH(11R)/P-18:0); PC(20:4(5E,8Z,12Z,14Z)-OH(11R)/P-18:1(11Z)); PC(20:4(5E,8Z,12Z,14Z)-OH(11R)/P-18:1(9Z)); PC(20:4(5Z,7E,11Z,14Z)-OH(9)/14:0); PC(20:4(5Z,7E,11Z,14Z)-OH(9)/14:1(9Z)); PC(20:4(5Z,7E,11Z,14Z)-OH(9)/15:0); PC(20:4(5Z,7E,11Z,14Z)-OH(9)/16:0); PC(20:4(5Z,7E,11Z,14Z)-OH(9)/16:1(9Z)); PC(20:4(5Z,7E,11Z,14Z)-OH(9)/17:0); PC(20:4(5Z,7E,11Z,14Z)-OH(9)/18:0); PC(20:4(5Z,7E,11Z,14Z)-OH(9)/18:1(11Z)); PC(20:4(5Z,7E,11Z,14Z)-OH(9)/18:1(9Z)); PC(20:4(5Z,7E,11Z,14Z)-OH(9)/18:2(9Z,12Z)); PC(20:4(5Z,7E,11Z,14Z)-OH(9)/18:3(6Z,9Z,12Z)); PC(20:4(5Z,7E,11Z,14Z)-OH(9)/18:3(9Z,12Z,15Z)); PC(20:4(5Z,7E,11Z,14Z)-OH(9)/18:4(6Z,9Z,12Z,15Z)); PC(20:4(5Z,7E,11Z,14Z)-OH(9)/20:0); PC(20:4(5Z,7E,11Z,14Z)-OH(9)/20:1(11Z)); PC(20:4(5Z,7E,11Z,14Z)-OH(9)/20:2(11Z,14Z)); PC(20:4(5Z,7E,11Z,14Z)-OH(9)/20:3(5Z,8Z,11Z)); PC(20:4(5Z,7E,11Z,14Z)-OH(9)/20:3(8Z,11Z,14Z)); PC(20:4(5Z,7E,11Z,14Z)-OH(9)/20:4(5Z,8Z,11Z,14Z)); PC(20:4(5Z,7E,11Z,14Z)-OH(9)/20:4(8Z,11Z,14Z,17Z)); PC(20:4(5Z,7E,11Z,14Z)-OH(9)/20:5(5Z,8Z,11Z,14Z,17Z)); PC(20:4(5Z,7E,11Z,14Z)-OH(9)/22:0); PC(20:4(5Z,7E,11Z,14Z)-OH(9)/22:1(13Z)); PC(20:4(5Z,7E,11Z,14Z)-OH(9)/22:2(13Z,16Z)); PC(20:4(5Z,7E,11Z,14Z)-OH(9)/22:3(10Z,13Z,16Z)); PC(20:4(5Z,7E,11Z,14Z)-OH(9)/22:4(7Z,10Z,13Z,16Z)); PC(20:4(5Z,7E,11Z,14Z)-OH(9)/22:5(4Z,7Z,10Z,13Z,16Z)); PC(20:4(5Z,7E,11Z,14Z)-OH(9)/22:5(7Z,10Z,13Z,16Z,19Z)); PC(20:4(5Z,7E,11Z,14Z)-OH(9)/22:6(4Z,7Z,10Z,13Z,16Z,19Z)); PC(20:4(5Z,7E,11Z,14Z)-OH(9)/24:0); PC(20:4(5Z,7E,11Z,14Z)-OH(9)/24:1(15Z)); PC(20:4(5Z,7E,11Z,14Z)-OH(9)/2:0); PC(20:4(5Z,7E,11Z,14Z)-OH(9)/DiMe(11,3)); PC(20:4(5Z,7E,11Z,14Z)-OH(9)/DiMe(11,5)); PC(20:4(5Z,7E,11Z,14Z)-OH(9)/DiMe(13,5)); PC(20:4(5Z,7E,11Z,14Z)-OH(9)/DiMe(9,3)); PC(20:4(5Z,7E,11Z,14Z)-OH(9)/DiMe(9,5)); PC(20:4(5Z,7E,11Z,14Z)-OH(9)/P-16:0); PC(20:4(5Z,7E,11Z,14Z)-OH(9)/P-18:0); PC(20:4(5Z,7E,11Z,14Z)-OH(9)/P-18:1(11Z)); PC(20:4(5Z,7E,11Z,14Z)-OH(9)/P-18:1(9Z)); PC(20:4(5Z,8Z,10E,14Z)-OH(12S)/14:0); PC(20:4(5Z,8Z,10E,14Z)-OH(12S)/14:1(9Z)); PC(20:4(5Z,8Z,10E,14Z)-OH(12S)/15:0); PC(20:4(5Z,8Z,10E,14Z)-OH(12S)/16:0); PC(20:4(5Z,8Z,10E,14Z)-OH(12S)/16:1(9Z)); PC(20:4(5Z,8Z,10E,14Z)-OH(12S)/17:0); PC(20:4(5Z,8Z,10E,14Z)-OH(12S)/18:0); PC(20:4(5Z,8Z,10E,14Z)-OH(12S)/18:1(11Z)); PC(20:4(5Z,8Z,10E,14Z)-OH(12S)/18:1(9Z)); PC(20:4(5Z,8Z,10E,14Z)-OH(12S)/18:2(9Z,12Z)); PC(20:4(5Z,8Z,10E,14Z)-OH(12S)/18:3(6Z,9Z,12Z)); PC(20:4(5Z,8Z,10E,14Z)-OH(12S)/18:3(9Z,12Z,15Z)); PC(20:4(5Z,8Z,10E,14Z)-OH(12S)/18:4(6Z,9Z,12Z,15Z)); PC(20:4(5Z,8Z,10E,14Z)-OH(12S)/20:0); PC(20:4(5Z,8Z,10E,14Z)-OH(12S)/20:1(11Z))